Phosphatidylcholine Biosynthesis PC(22:5(7Z,10Z,13Z,16Z,19Z)/22:2(13Z,16Z)) (SMP0166743, PW168412)

Organism: Rattus norvegicus
Category: Metabolite Pathway / Metabolic
Propagated by homology from PW015833

Summary:
Phosphatidylcholines (PC) are a class of phospholipids that incorporate a phosphocholine headgroup into a diacylglycerol backbone. They are the most abundant phospholipid in eukaryotic cell membranes and has both structural and signalling roles. In eukaryotes, there exist two phosphatidylcholine biosynthesis pathways: the Kennedy pathway and the methylation pathway. The Kennedy pathway begins with the direct phosphorylation of free choline into phosphocholine followed by conversion into CDP-choline and subsequently phosphatidylcholine. It is the major synthesis route in animals. The methylation pathway involves the 3 successive methylations of phosphatidylethanolamine to form phosphatidylcholine. The first reaction of the Kennedy pathway involves the cytosol-localized enzyme choline/ethanolamine kinase catalyzing the conversion of choline into phosphocholine. Second, choline-phosphate cytidylyltransferase, localized to the endoplasmic reticulum membrane, catalyzes the conversion of phosphocholine to CDP-choline. Last, choline/ethanolaminephosphotransferase catalyzes phosphatidylcholine biosynthesis from CDP-choline. It requires either magnesium or manganese ions as cofactors. A parallel Kennedy pathway forms phosphatidylethanolamine from ethanolamine - the only difference being a different enzyme, ethanolamine-phosphate cytidylyltransferase, catalyzing the second step. Phosphatidylethanolamine is also synthesized from phosphatidylserine in the mitochondrial membrane by phosphatidylserine decarboxylase. Phosphatidylethanolamine funnels into the methylation pathway in which phosphatidylethanolamine N-methyltransferase (PEMT) then catalyzes three sequential N-methylation steps to convert phosphatidylethanolamine to phosphatidylcholine. PEMT uses S-adenosyl-L-methionine as a methyl donor.

Proteins:
Ethanolamine-phosphate cytidylyltransferase (Pcyt2, Q6AZ30); Ethanolamine-phosphate cytidylyltransferase (Pcyt2, O88637); Phosphatidylethanolamine N-methyltransferase (Pemt, Q08388); Phosphatidylethanolamine N-methyltransferase (Pemt, Q5BK89); Choline-phosphate cytidylyltransferase; Choline/ethanolamine kinase; Choline/EthanolaminePhosphoTransferase

Genes in the diagram:
Pcyt1b, Etnk2, Selenoi, Pisd

Metabolites:
Adenosine diphosphate; Adenosine triphosphate; Carbon dioxide; CDP-Choline; CDP-ethanolamine; Choline; Cytidine monophosphate; Cytidine triphosphate; DG(22:5(7Z,10Z,13Z,16Z,19Z)/22:2(13Z,16Z)/0:0); Ethanolamine; Hydrogen Ion; O-Phosphoethanolamine; PC(22:5(7Z,10Z,13Z,16Z,19Z)/22:2(13Z,16Z)); PE(22:5(7Z,10Z,13Z,16Z,19Z)/22:2(13Z,16Z)); PE-NMe(22:5(7Z,10Z,13Z,16Z,19Z)/22:2(13Z,16Z)); PE-NMe2(22:5(7Z,10Z,13Z,16Z,19Z)/22:2(13Z,16Z)); Phosphorylcholine; PS(22:5(7Z,10Z,13Z,16Z,19Z)/22:2(13Z,16Z)); Pyrophosphate; S-Adenosylhomocysteine; S-Adenosylmethionine

Reactions among these elements:
1. Ethanolamine + Adenosine triphosphate => O-Phosphoethanolamine + Adenosine diphosphate + Hydrogen Ion; enzyme: Choline/ethanolamine kinase (Chka)
2. Cytidine triphosphate + O-Phosphoethanolamine => Pyrophosphate + CDP-ethanolamine; enzyme: Ethanolamine-phosphate cytidylyltransferase (Pcyt2)
3. CDP-ethanolamine + DG(22:5(7Z,10Z,13Z,16Z,19Z)/22:2(13Z,16Z)/0:0) => Cytidine monophosphate + PE(22:5(7Z,10Z,13Z,16Z,19Z)/22:2(13Z,16Z)); enzyme: Choline/ethanolaminephosphotransferase
4. S-Adenosylmethionine + PE(22:5(7Z,10Z,13Z,16Z,19Z)/22:2(13Z,16Z)) => S-Adenosylhomocysteine + PE-NMe(22:5(7Z,10Z,13Z,16Z,19Z)/22:2(13Z,16Z)); enzyme: Phosphatidylethanolamine N-methyltransferase
5. PE-NMe(22:5(7Z,10Z,13Z,16Z,19Z)/22:2(13Z,16Z)) + S-Adenosylmethionine => PE-NMe2(22:5(7Z,10Z,13Z,16Z,19Z)/22:2(13Z,16Z)) + S-Adenosylhomocysteine; enzyme: Phosphatidylethanolamine N-methyltransferase
6. S-Adenosylmethionine + PE-NMe2(22:5(7Z,10Z,13Z,16Z,19Z)/22:2(13Z,16Z)) => S-Adenosylhomocysteine + PC(22:5(7Z,10Z,13Z,16Z,19Z)/22:2(13Z,16Z)); enzyme: Phosphatidylethanolamine N-methyltransferase
7. Choline + Adenosine triphosphate => Phosphorylcholine + Adenosine diphosphate; enzyme: Choline/ethanolamine kinase (Chka)
8. Phosphorylcholine + Cytidine triphosphate + Hydrogen Ion => CDP-Choline + Pyrophosphate; enzyme: Choline-phosphate cytidylyltransferase (Pcyt1a)
9. CDP-Choline + DG(22:5(7Z,10Z,13Z,16Z,19Z)/22:2(13Z,16Z)/0:0) => Cytidine monophosphate + Hydrogen Ion + PC(22:5(7Z,10Z,13Z,16Z,19Z)/22:2(13Z,16Z)); enzyme: Choline/ethanolaminephosphotransferase
10. Phosphorylcholine => CDP-Choline; enzyme: Choline-phosphate cytidylyltransferase A (Pcyt2)
11. PS(22:5(7Z,10Z,13Z,16Z,19Z)/22:2(13Z,16Z)) => PE(22:5(7Z,10Z,13Z,16Z,19Z)/22:2(13Z,16Z)) + Carbon dioxide; enzyme: Phosphatidylserine decarboxylase

References:
PMID 10493918, PMID 15489334, PMID 22673903, PMID 15057822, PMID 15632090